De Novo Triacylglycerol Biosynthesis TG(i-22:0/8:0/i-14:0) (SMP0041947, PW042851)

Organism: Homo sapiens
Category: Metabolic

Description:
A triglyceride (TG, triacylglycerol, TAG, or triacylglyceride) is an ester derived from glycerol and three fatty acids. Triglycerides are the main constituents of body fat in humans and other animals, as well as vegetable fat. They are also present in the blood to enable the bidirectional transference of adipose fat and blood glucose from the liver, and are a major component of human skin oils. (Wikipedia) De novo biosynthesis of triglycerides is also known as the phosphatidic acid pathway, and it is mainly associated with the liver and adipose tissue. All membrane-localized enzymes are coloured dark green in the image. First, dihydroxyacetone phosphate (or glycerone phosphate) from glycolysis is used by the cytosolic enzyme glycerol-3-phosphate dehydrogenase [NAD(+)] to synthesize sn-glycerol 3-phosphate. Second, the mitochondrial outer membrane enzyme glycerol-3-phosphate acyltransferase esterifies an acyl-group to the sn-1 position of sn-glycerol 3-phosphate to form 1-acyl-sn-glycerol 3-phosphate (lysophosphatidic acid or LPA). The next three steps are localized to the endoplasmic reticulum membrane. The enzyme 1-acyl-sn-glycerol-3-phosphate acyltransferase converts LPA into phosphatidic acid (1,2-diacyl-sn-glycerol 3-phosphate) by esterifying an acyl-group to the sn-2 position of the glycerol backbone. Next, magnesium-dependent phosphatidate phosphatase catalyzes the conversion of phosphatidic acid into diacylglycerol. Last, the enzyme diacylglycerol O-acyltransferase synthesizes triacylglycerol from diacylglycerol and a fatty acyl-CoA.

Steps:
1. NADH + Dihydroxyacetone phosphate + Hydrogen Ion => NAD + Glycerol 3-phosphate; catalyst: Glycerol-3-phosphate dehydrogenase [NAD(+)], cytoplasmic (GPD1)
2. Isodocosanoyl-CoA + Glycerol 3-phosphate => Coenzyme A + LPA(i-22:0/0:0); catalyst: Glycerol-3-phosphate acyltransferase 1, mitochondrial (GPAM)
3. LPA(i-22:0/0:0) + Octanoyl-CoA => Coenzyme A + PA(i-22:0/8:0); catalyst: 1-acyl-sn-glycerol-3-phosphate acyltransferase alpha (AGPAT1)
4. Water + PA(i-22:0/8:0) => DG(i-22:0/8:0/0:0) + Phosphate; catalyst: Phosphatidate phosphatase LPIN1 (LPIN1)
5. Isotetradecanoyl-CoA + DG(i-22:0/8:0/0:0) => Coenzyme A + TG(i-22:0/8:0/i-14:0); catalyst: Diacylglycerol O-acyltransferase 1 (DGAT1)

Linked pathways:
Glycolysis via Dihydroxyacetone phosphate

Proteins:
Glycerol-3-phosphate acyltransferase 1, mitochondrial (GPAM, Q9HCL2); Glycerol-3-phosphate dehydrogenase [NAD(+)], cytoplasmic (GPD1, P21695); 1-acyl-sn-glycerol-3-phosphate acyltransferase alpha (AGPAT1, Q99943); Diacylglycerol O-acyltransferase 1 (DGAT1, O75907); Phosphatidate phosphatase LPIN1 (LPIN1, Q14693)

Metabolites:
Coenzyme A; DG(i-22:0/8:0/0:0); Dihydroxyacetone phosphate; Glycerol 3-phosphate; Hydrogen Ion; Isodocosanoyl-CoA; Isotetradecanoyl-CoA; LPA(i-22:0/0:0); NAD; NADH; Octanoyl-CoA; PA(i-22:0/8:0); Phosphate; TG(i-22:0/8:0/i-14:0); Water

References:
PMID 18238778, PMID 21873652, PMID 16214399, PMID 8944226, PMID 24549054, PMID 7772607, PMID 14702039, PMID 17974005